1319.3 (emmamglass/PATHGENN): Pyrimidine metabolism
Organism: Streptococcus sp. 'group B'
65 reactions and 55 genes.
The model file names no subsystems; reactions are grouped by the subsystem or pathway that their identifiers have in BiGG, VMH, KEGG or MetaCyc, so a group may be only a fragment of its pathway.
Gene identifiers with a prefix, such as nfn:NFRAN_0219, appear to be sequence matches in KEGG and can belong to other species.

- (2Z)-3-(carbamoylamino)prop-2-eneperoxoic acid + H2O ⇌ (2Z)-3-aminoprop-2-eneperoxoic acid + Carbamate + H+ in the cytosol. (Z)-3-ureidoacrylate-peracid amidohydrolase (EC 3.5.1.-, 3.5.1.110), encoded by nfn:NFRAN_0219.
- (2Z)-3-(carbamoylamino)prop-2-enoate + H2O → (2Z)-3-aminoprop-2-enoate + H+ + Carbamate in the cytosol. Ureidoacrylate Amidohydrolase (EC 3.5.1.110), encoded by nfn:NFRAN_0219.
- L-Glutamine + H2CO3 + H2O + 2 ATP → L-Glutamate + Carbamoylphosphate + 2 ADP + Phosphate + 2 H+ in the cytosol. CARBPSYN-RXN (EC 6.3.5.5), encoded by haxi:HAALTHF_04080n or sagt:GBSCOH1_1223 or sagt:GBSCOH1_1224 or sagt:GBSCOH1_0952 or sagt:GBSCOH1_0953.
- L-Aspartate + Carbamoylphosphate → N-Carbamoyl-L-aspartate + Phosphate + H+ in the cytosol. ASPCARBTRANS-RXN (EC 2.1.3.2), encoded by sagt:GBSCOH1_0954 or smag:AN936_04810.
- H+ + N-Carbamoyl-L-aspartate ⇌ H2O + S-Dihydroorotate in the cytosol. Dihydroorotase (EC 3.5.2.3), encoded by sagt:GBSCOH1_0955.
- S-Dihydroorotate + NAD ⇌ NADH + H+ + Orotate in the cytosol. (S)-Dihydroorotate:Nad+ Oxidoreductase (EC 1.3.1.14, 1.3.3.2), encoded by bbev:BBEV_1890.
- Orotidylic acid + PPi + H+ ⇌ Orotate + PRPP in the cytosol. OPRT (EC 2.4.2.10), encoded by sag:SAG1046.
- Uracil + PRPP → PPi + H+ + UMP in the cytosol. UMP diphosphorylase (EC 2.4.2.9), encoded by sag:SAG1364 or sag:SAG1586.
- ATP + H+ + UMP ⇌ ADP + UDP in the cytosol. Ump Kinase (EC 2.7.4.14, 2.7.4.22, 2.7.4.4), encoded by sag:SAG1513 or sag:SAG1385.
- H2O + UMP → Phosphate + Uridine in the cytosol. Rxnqt-4150 (EC 3.1.3.5), encoded by bih:BIP78_1623 or llm:llmg_0192 or sagt:GBSCOH1_1193 or paee:R70331_06225.
- Uridine + Phosphate ⇌ Uracil + Ribose 1-phosphate in the cytosol. Uridine:Phosphate Alpha-D-Ribosyltransferase (EC 2.4.2.2, 2.4.2.3), encoded by spy:SPy_1869.
- Deoxyuridine + Phosphate ⇌ Uracil + deoxyribose-1-phosphate in the cytosol. deoxyuridine:orthophosphate 2-deoxy-D-ribosyltransferase (EC 2.4.2.1, 2.4.2.23, 2.4.2.3), encoded by spy:SPy_1869 or sagt:GBSCOH1_1084 or sag:SAG1180.
- Cytidine + H2O + H+ ⇌ NH3 + Uridine in the cytosol. Cytidine Deaminase (EC 3.5.4.5), encoded by sagp:V193_04415 or sag:SAG0953.
- ITP + Uridine ⇌ H+ + IDP + UMP in the cytosol. ITP:uridine 5'-phosphotransferase (EC 2.7.1.48), encoded by sagt:GBSCOH1_0751.
- ITP + Cytidine ⇌ CMP + H+ + IDP in the cytosol. ITP:cytidine 5'-phosphotransferase (EC 2.7.1.48), encoded by sagt:GBSCOH1_0751.
- Uridine + dUTP ⇌ H+ + UMP + dUDP in the cytosol. dUTP:uridine 5'-phosphotransferase (EC 2.7.1.48), encoded by sagt:GBSCOH1_0751.
- dGTP + Uridine ⇌ H+ + UMP + dGDP in the cytosol. dGTP:uridine 5'-phosphotransferase (EC 2.7.1.48), encoded by sagt:GBSCOH1_0751.
- GTP + Uridine ⇌ GDP + H+ + UMP in the cytosol. GTP:uridine 5'-phosphotransferase (EC 2.7.1.48), encoded by sagt:GBSCOH1_0751.
- UTP + Uridine ⇌ UDP + H+ + UMP in the cytosol. UTP:uridine 5'-phosphotransferase (EC 2.7.1.48), encoded by sagt:GBSCOH1_0751.
- Uridine + dCTP ⇌ H+ + UMP + dCDP in the cytosol. dCTP:uridine 5'-phosphotransferase (EC 2.7.1.48), encoded by sagt:GBSCOH1_0751.
- Uridine + TTP ⇌ H+ + UMP + dTDP in the cytosol. dTTP:uridine 5'-phosphotransferase (EC 2.7.1.48), encoded by sagt:GBSCOH1_0751.
- ATP + Uridine ⇌ ADP + H+ + UMP in the cytosol. ATP:uridine 5'-phosphotransferase (EC 2.7.1.48), encoded by sagt:GBSCOH1_0751.
- dATP + Uridine ⇌ H+ + UMP + dADP in the cytosol. dATP:uridine 5'-phosphotransferase (EC 2.7.1.48), encoded by sagt:GBSCOH1_0751.
- dATP + Cytidine ⇌ CMP + H+ + dADP in the cytosol. dATP:cytidine 5'-phosphotransferase (EC 2.7.1.48), encoded by sagt:GBSCOH1_0751.
- ATP + H+ + dTMP ⇌ dTDP + ADP in the cytosol. Thymidylate Kinase (EC 2.7.4.12, 2.7.4.13, 2.7.4.9), encoded by sag:SAG1575 or nhi:B1s21160_00095.
- ATP + dTDP ⇌ ADP + TTP in the cytosol. Dtdp Phosphotransferase (EC 2.7.4.6), encoded by sagt:GBSCOH1_0827.
- TTP + Cytidine ⇌ CMP + H+ + dTDP in the cytosol. dTTP:cytidine 5'-phosphotransferase (EC 2.7.1.48), encoded by sagt:GBSCOH1_0751.
- CDP + trdrd ⇌ dCDP + H2O + trdox in the cytosol. 2'-Deoxycytidine diphosphate:oxidized-thioredoxin 2'-oxidoreductase (EC 1.17.4.1), encoded by sagt:GBSCOH1_0744 or jpo:G7058_09485 or sag:SAG0818 or sag:SAG0420 or abi:Aboo_1160 or sag:SAG0418 or sag:SAG0819.
- ATP + H+ + dCMP ⇌ ADP + dCDP in the cytosol. Cytidylate Kinase (EC 2.7.4.14, 2.7.4.25), encoded by sag:SAG1385.
- ATP + dCDP ⇌ ADP + dCTP in the cytosol. Dcdp Phosphotransferase (EC 2.7.4.6), encoded by sagt:GBSCOH1_0827.
- CTP + trdrd ⇌ dCTP + H2O + trdox in the cytosol. 2'-Deoxyuridine 5'-Triphosphate:Oxydized-Thioredoxin 2'-Oxidoreductase (EC 1.17.4.2), encoded by cst:CLOST_2257.
- dCTP + Cytidine ⇌ CMP + H+ + dCDP in the cytosol. dCTP:cytidine 5'-phosphotransferase (EC 2.7.1.48), encoded by sagt:GBSCOH1_0751.
- trdrd + UDP ⇌ dUDP + trdox + H2O in the cytosol. 2'-Deoxyuridine 5'-diphosphate:oxidized-thioredoxin (EC 1.17.4.1), encoded by sagt:GBSCOH1_0744 or jpo:G7058_09485 or sag:SAG0818 or sag:SAG0420 or abi:Aboo_1160 or sag:SAG0418 or sag:SAG0819.
- ATP + H+ + dUMP ⇌ ADP + dUDP in the cytosol. ATP:dUMP phosphotransferase (EC 2.7.4.4, 2.7.4.9), encoded by sag:SAG1575 or nhi:B1s21160_00095.
- ATP + dUDP ⇌ ADP + dUTP in the cytosol. Dudp Phosphotransferase (EC 2.7.4.6), encoded by sagt:GBSCOH1_0827.
- UTP + trdrd ⇌ dUTP + H2O + trdox in the cytosol. 2'-Deoxyuridine 5'-Triphosphate:Oxydized-Thioredoxin 2'-Oxidoreductase (EC 1.17.4.2), encoded by cst:CLOST_2257.
- H2O + dUTP → PPi + 2 H+ + dUMP in the cytosol. Dutp Pyrophosphatase (EC 3.6.1.19, 3.6.1.23), encoded by aaxa:NCTC10138_00612 or ntr:B0W44_04475 or san:gbs0108 or sag:SAG1599.
- dCMP + H2O + H+ ⇌ dUMP + NH3 in the cytosol. Dcmp Aminohydrolase (EC 3.5.4.12), encoded by sag:SAG1704.
- ATP + Deoxyuridine ⇌ ADP + H+ + dUMP in the cytosol. ATP:deoxyuridine 5'-phosphotransferase (EC 2.7.1.21), encoded by sag:SAG1078.
- H2O + dUMP → Phosphate + Deoxyuridine in the cytosol. 5'-Nucleotidase (Dump) (EC 3.1.3.5), encoded by bih:BIP78_1623 or llm:llmg_0192 or sagt:GBSCOH1_1193 or paee:R70331_06225.
- Deoxycytidine + H2O + H+ ⇌ NH3 + Deoxyuridine in the cytosol. Deoxycytidine aminohydrolase (EC 3.5.4.14, 3.5.4.5), encoded by sagp:V193_04415 or sag:SAG0953.
- 5-10-Methylenetetrahydrofolate + dUMP → Dihydrofolate + dTMP in the cytosol. 5,10-Methylenetetrahydrofolate:dUMP C-methyltransferase (EC 2.1.1.45), encoded by sag:SAG1315.
- Thymidine + ATP ⇌ dTMP + ADP + H+ in the cytosol. ATP:thymidine 5'-phosphotransferase (EC 2.7.1.21), encoded by sag:SAG1078.
- H2O + dTMP → Phosphate + Thymidine in the cytosol. 5'-nucleotidase (dTMP) (EC 3.1.3.35, 3.1.3.5), encoded by bih:BIP78_1623 or llm:llmg_0192 or sagt:GBSCOH1_1193 or paee:R70331_06225.
- dUTP + Cytidine ⇌ CMP + H+ + dUDP in the cytosol. dUTP:cytidine 5'-phosphotransferase (EC 2.7.1.48), encoded by sagt:GBSCOH1_0751.
- NADPH + H+ + trdox ⇌ NADP + trdrd in the cytosol. Thioredoxin Reductase (Nadph) (EC 1.6.4.5, 1.8.1.9), encoded by mkn:MKAN_27165 or sag:SAG0294 or bprc:D521_1445 or mhad:B586_16720 or mcl:MCCL_1130 or taci:TDSAC_0959.
- dGTP + Cytidine ⇌ CMP + H+ + dGDP in the cytosol. dGTP:cytidine 5'-phosphotransferase (EC 2.7.1.48), encoded by sagt:GBSCOH1_0751.
- O2 + S-Dihydroorotate → H2O2 + Orotate in the cytosol. Dihydroorotate Dehydrogenase (Ambiguous) (EC 1.3.3.1, 1.3.98.1), encoded by sagt:GBSCOH1_0490.
- Hydracrylic acid + NADP ⇌ 3-Oxopropanoate + NADPH + H+ in the cytosol. 3-Hydroxypropionate:Nadp+ Oxidoreductase (EC 1.1.1.-, 1.1.1.298), encoded by sagt:GBSCOH1_0996 or sagm:BSA_11600.
- H+ + Orotidylic acid → CO2 + UMP in the cytosol. ODCase (EC 4.1.1.23), encoded by sagg:EN73_05430.
- H2O + dCMP → Phosphate + Deoxycytidine in the cytosol. 5'-Nucleotidase (Dcmp) (EC 3.1.3.-, 3.1.3.5), encoded by bih:BIP78_1623 or llm:llmg_0192 or sagt:GBSCOH1_1193 or paee:R70331_06225.
- CMP + H2O → Phosphate + Cytidine in the cytosol. Cytidine-5'-Monophosphate Phosphohydrolase (EC 3.1.3.5, 3.1.3.91), encoded by bih:BIP78_1623 or llm:llmg_0192 or sagt:GBSCOH1_1193 or paee:R70331_06225.
- UTP + Cytidine ⇌ UDP + CMP + H+ in the cytosol. UTP:cytidine 5'-phosphotransferase (EC 2.7.1.48), encoded by sagt:GBSCOH1_0751.
- ATP + Cytidine ⇌ ADP + CMP + H+ in the cytosol. ATP:cytidine 5'-phosphotransferase (EC 2.7.1.-, 2.7.1.213, 2.7.1.48), encoded by sagt:GBSCOH1_0751.
- GTP + Cytidine ⇌ GDP + CMP + H+ in the cytosol. GTP:cytidine 5'-phosphotransferase (EC 2.7.1.-, 2.7.1.48), encoded by sagt:GBSCOH1_0751.
- ATP + CMP + H+ ⇌ ADP + CDP in the cytosol. Cytidylate Kinase (EC 2.7.4.14, 2.7.4.25), encoded by sag:SAG1385.
- ATP + CDP ⇌ ADP + CTP in the cytosol. ATP:CDP phosphotransferase (EC 2.7.4.6), encoded by sagt:GBSCOH1_0827.
- ATP + UDP ⇌ ADP + UTP in the cytosol. ATP:UDP phosphotransferase (EC 2.7.4.6), encoded by sagt:GBSCOH1_0827.
- H2O + ATP + L-Glutamine + UTP → ADP + Phosphate + L-Glutamate + CTP + 2 H+ in the cytosol. CTP synthase (EC 6.3.4.2), encoded by sags:SaSA20_0105.
- ATP + NH3 + UTP → ADP + Phosphate + CTP + 2 H+ in the cytosol. Utp:Ammonia Ligase (Adp-Forming) (EC 6.3.4.2), encoded by sags:SaSA20_0105.
- 2'-Deoxy-5-hydroxymethylcytidine-5'-diphosphate + ATP ⇌ 2'-Deoxy-5-hydroxymethylcytidine-5'-triphosphate + ADP in the cytosol. Atp:2'-Deoxy-5-Hydroxymethylcytidine-5'-Diphosphate Phosphotransferase (EC 2.7.4.6), encoded by sagt:GBSCOH1_0827.
- 2',3'-Cyclic UMP + H2O ⇌ 3'-UMP + H+ in the cytosol. 2',3'-Cyclic UMP 3'-nucleotidohydrolase (EC 3.1.4.16), encoded by sagt:GBSCOH1_1736.
- H2O + 3'-UMP → Phosphate + Uridine in the cytosol. 3'-nucleotidase (3'-UMP) (EC 3.1.3.6), encoded by sagt:GBSCOH1_1736.
- 2',3'-Cyclic CMP + H2O ⇌ 3'-CMP + H+ in the cytosol. 2',3'-Cyclic CMP 3'-nucleotidohydrolase (EC 3.1.4.16), encoded by sagt:GBSCOH1_1736.
- H2O + 3'-CMP → Phosphate + Cytidine in the cytosol. 3'-nucleotidase (3'-cMP) (EC 3.1.3.6), encoded by sagt:GBSCOH1_1736.

Genes: spy:SPy_1869, sagt:GBSCOH1_1084, sag:SAG1180, nfn:NFRAN_0219, sagt:GBSCOH1_0744, jpo:G7058_09485, sag:SAG0818, sag:SAG0420, abi:Aboo_1160, sag:SAG0418, sag:SAG0819, haxi:HAALTHF_04080n, sagt:GBSCOH1_1223, sagt:GBSCOH1_1224, sagt:GBSCOH1_0952, sagt:GBSCOH1_0953, cst:CLOST_2257, sag:SAG1046, sagt:GBSCOH1_0954, smag:AN936_04810, sag:SAG1704, sag:SAG1078, sagp:V193_04415, sag:SAG0953, sag:SAG1513, sag:SAG1385, bbev:BBEV_1890, aaxa:NCTC10138_00612, ntr:B0W44_04475, san:gbs0108, sag:SAG1599, sags:SaSA20_0105, sagt:GBSCOH1_0996, sagm:BSA_11600, sagg:EN73_05430, bih:BIP78_1623, llm:llmg_0192, sagt:GBSCOH1_1193, paee:R70331_06225, sag:SAG1575, nhi:B1s21160_00095, sagt:GBSCOH1_0490, mkn:MKAN_27165, sag:SAG0294, bprc:D521_1445, mhad:B586_16720, mcl:MCCL_1130, taci:TDSAC_0959, sag:SAG1315, sag:SAG1364, sag:SAG1586, sagt:GBSCOH1_0827, sagt:GBSCOH1_0751, sagt:GBSCOH1_0955, sagt:GBSCOH1_1736